Biosynthesis of siderophore group nonribosomal peptides - Alcaligenes faecalis JQ135
KEGG pathway afq01053
Organism: Alcaligenes faecalis JQ135 (Prokaryotes > Bacteria > Betaproteobacteria > Alcaligenes)
Derived from the reference map by orthology, which does not show that the pathway is active here.
Class: Metabolism > Metabolism of terpenoids and polyketides

Reactions:
- Chorismate <=> Isochorismate (R01717, EC 5.4.4.2). Catalysed by isochorismate synthase: AFA_01425.
- Isochorismate => (2S,3S)-2,3-Dihydro-2,3-dihydroxybenzoate. Isochorismate + H2O <=> (2S,3S)-2,3-Dihydro-2,3-dihydroxybenzoate + Pyruvate (R03037, EC 3.3.2.1). Catalysed by bifunctional isochorismate lyase / aryl carrier protein: AFA_01420.
- (2S,3S)-2,3-Dihydro-2,3-dihydroxybenzoate => 2,3-Dihydroxybenzoate. (2S,3S)-2,3-Dihydro-2,3-dihydroxybenzoate + NAD+ <=> 2,3-Dihydroxybenzoate + NADH + H+ (R01505, EC 1.3.1.28). Catalysed by 2,3-dihydro-2,3-dihydroxybenzoate dehydrogenase: AFA_01415.
- 2,3-Dihydroxybenzoate => Enterochelin. 6 ATP + 3 2,3-Dihydroxybenzoate + 3 L-Serine <=> Enterochelin + 6 AMP + 6 Diphosphate (R07644, EC 6.3.2.14). Catalysed by bifunctional isochorismate lyase / aryl carrier protein: AFA_01420; 2,3-dihydroxybenzoate---[aryl-carrier protein] ligase: AFA_01450; L-serine---[L-seryl-carrier protein] ligase: AFA_01440.
